De Novo Triacylglycerol Biosynthesis TG(18:0/15:0/14:1(9Z)) (PW134682)

Organism: Mus musculus
Category: Metabolic
Propagated by homology from PW019142

Reactions among these elements
1. Dihydroxyacetone phosphate + NADH => Glycerol 3-phosphate + NAD; catalyst: Glycerol-3-phosphate dehydrogenase [NAD(+)], cytoplasmic (Gpd1)
2. Stearoyl-CoA + Glycerol 3-phosphate => Coenzyme A + LysoPA(18:0/0:0); catalyst: Glycerol-3-phosphate acyltransferase (Gpam), glycerol-3-phosphate acyltransferase
3. LysoPA(18:0/0:0) + Pentadecanoyl-CoA => Coenzyme A + PA(18:0/15:0); catalyst: 1-Acyl-sn-glycerol-3-phosphate acyltransferase
4. PA(18:0/15:0) + Water => DG(18:0/15:0/0:0) + Phosphate; catalyst: Phosphatidate phosphatase
5. DG(18:0/15:0/0:0) + Myristoleoyl-CoA => TG(18:0/15:0/14:1(9Z)) + Coenzyme A; catalyst: Diacylglycerol O-acyltransferase

Proteins
Glycerol-3-phosphate dehydrogenase [NAD(+)], cytoplasmic (Gpd1, P13707)

Metabolites
Coenzyme A; DG(18:0/15:0/0:0); Dihydroxyacetone phosphate; Glycerol 3-phosphate; Hydrogen Ion; LysoPA(18:0/0:0); Myristoleoyl-CoA; NAD; NADH; PA(18:0/15:0); Pentadecanoyl-CoA; Phosphate; Stearoyl-CoA; TG(18:0/15:0/14:1(9Z)); Water

Description
A triglyceride (TG, triacylglycerol, TAG, or triacylglyceride) is an ester derived from glycerol and three fatty acids. Triglycerides are the main constituents of body fat in humans and other animals, as well as vegetable fat. They are also present in the blood to enable the bidirectional transference of adipose fat and blood glucose from the liver, and are a major component of human skin oils. (Wikipedia) De novo biosynthesis of triglycerides is also known as the phosphatidic acid pathway, and it is mainly associated with the liver and adipose tissue. All membrane-localized enzymes are coloured dark green in the image. First, dihydroxyacetone phosphate (or glycerone phosphate) from glycolysis is used by the cytosolic enzyme glycerol-3-phosphate dehydrogenase [NAD(+)] to synthesize sn-glycerol 3-phosphate. Second, the mitochondrial outer membrane enzyme glycerol-3-phosphate acyltransferase esterifies an acyl-group to the sn-1 position of sn-glycerol 3-phosphate to form 1-acyl-sn-glycerol 3-phosphate (lysophosphatidic acid or LPA). The next three steps are localized to the endoplasmic reticulum membrane. The enzyme 1-acyl-sn-glycerol-3-phosphate acyltransferase converts LPA into phosphatidic acid (1,2-diacyl-sn-glycerol 3-phosphate) by esterifying an acyl-group to the sn-2 position of the glycerol backbone. Next, magnesium-dependent phosphatidate phosphatase catalyzes the conversion of phosphatidic acid into diacylglycerol. Last, the enzyme diacylglycerol O-acyltransferase synthesizes triacylglycerol from diacylglycerol and a fatty acyl-CoA.